Galactose metabolism in Erysipelotrichaceae nov ERR1022464
Subsystem of AGORA2 Erysipelotrichaceae nov ERR1022464, a genome-scale metabolic model of Erysipelotrichaceae nov ERR1022464, version 2.01. It holds 6 reactions and 10 genes.

1. 6-phospho-beta-galactosidase, EC 3.2.1.85
   H2O + Lactose 6-phosphate ⇌ 6-Phospho-D-galactose + beta D-glucose  (cytosol)
   Genes: ERR1022464.contigs.RAST.CDS.734

2. UTP-Glucose-1-Phosphate Uridylyltransferase, EC 2.7.7.9
   D-Glucose 1-phosphate + H+ + UTP ⇌ Diphosphate + UDPglucose  (cytosol)
   Genes: ERR1022464.contigs.RAST.CDS.1544 or ERR1022464.contigs.RAST.CDS.215

3. UDPglucose 4-Epimerase, EC 5.1.3.2
   UDPglucose ⇌ UDP-D-galactose(2-)  (cytosol)
   Genes: ERR1022464.contigs.RAST.CDS.589 or ERR1022464.contigs.RAST.CDS.1592

4. Galactose-1-Phosphate Uridylyltransferase, EC 2.7.7.10, 2.7.7.64
   D-galactopyranose 1-phosphate + H+ + UTP ⇌ Diphosphate + UDP-D-galactose(2-)  (cytosol)
   Genes: ERR1022464.contigs.RAST.CDS.591 or ERR1022464.contigs.RAST.CDS.2814

5. b-galactosidase, EC 3.2.1.23
   H2O + Lactose → D-Galactose + D-glucose  (cytosol)
   Genes: ERR1022464.contigs.RAST.CDS.729

6. Galactokinase, EC 2.7.1.6
   ATP + D-Galactose → ADP + D-galactopyranose 1-phosphate + H+  (cytosol)
   Genes: ERR1022464.contigs.RAST.CDS.2813 or ERR1022464.contigs.RAST.CDS.590

Genes: ERR1022464.contigs.RAST.CDS.734, ERR1022464.contigs.RAST.CDS.2813, ERR1022464.contigs.RAST.CDS.590, ERR1022464.contigs.RAST.CDS.591, ERR1022464.contigs.RAST.CDS.2814, ERR1022464.contigs.RAST.CDS.1544, ERR1022464.contigs.RAST.CDS.215, ERR1022464.contigs.RAST.CDS.729, ERR1022464.contigs.RAST.CDS.589, ERR1022464.contigs.RAST.CDS.1592